Carnitine O-palmitoyltransferase 2, mitochondrial (gene CPT2, UniProt P23786, HMDBP00311, locus 1p32); also called CPT II, Carnitine palmitoyltransferase II (part 13 of 26)

Organism: Homo sapiens

Associated metabolites:
TG(18:1(11Z)/22:5(4Z,7Z,10Z,13Z,16Z)/22:2(13Z,16Z)); TG(18:1(11Z)/22:5(4Z,7Z,10Z,13Z,16Z)/22:4(7Z,10Z,13Z,16Z)); TG(18:1(11Z)/22:5(4Z,7Z,10Z,13Z,16Z)/22:5(4Z,7Z,10Z,13Z,16Z)); TG(18:1(11Z)/22:5(4Z,7Z,10Z,13Z,16Z)/18:3(9Z,12Z,15Z)); TG(18:1(11Z)/22:5(4Z,7Z,10Z,13Z,16Z)/18:4(6Z,9Z,12Z,15Z)); TG(18:1(11Z)/22:5(4Z,7Z,10Z,13Z,16Z)/20:4(8Z,11Z,14Z,17Z)); TG(18:1(11Z)/22:5(4Z,7Z,10Z,13Z,16Z)/20:5(5Z,8Z,11Z,14Z,17Z)); TG(18:1(11Z)/22:5(4Z,7Z,10Z,13Z,16Z)/22:5(7Z,10Z,13Z,16Z,19Z)); TG(18:1(11Z)/22:5(4Z,7Z,10Z,13Z,16Z)/22:6(4Z,7Z,10Z,13Z,16Z,19Z)); TG(18:1(11Z)/22:5(4Z,7Z,10Z,13Z,16Z)/O-18:0); TG(18:1(11Z)/18:3(9Z,12Z,15Z)/18:1(11Z)); TG(18:1(11Z)/18:3(9Z,12Z,15Z)/18:1(9Z)); TG(18:1(11Z)/18:3(9Z,12Z,15Z)/20:1(11Z)); TG(18:1(11Z)/18:3(9Z,12Z,15Z)/20:3(5Z,8Z,11Z)); TG(18:1(11Z)/18:3(9Z,12Z,15Z)/22:1(13Z)); TG(18:1(11Z)/18:3(9Z,12Z,15Z)/24:1(15Z)); TG(18:1(11Z)/18:3(9Z,12Z,15Z)/18:2(9Z,12Z)); TG(18:1(11Z)/18:3(9Z,12Z,15Z)/18:3(6Z,9Z,12Z)); TG(18:1(11Z)/18:3(9Z,12Z,15Z)/20:2n6); TG(18:1(11Z)/18:3(9Z,12Z,15Z)/20:3n6); TG(18:1(11Z)/18:3(9Z,12Z,15Z)/20:4(5Z,8Z,11Z,14Z)); TG(18:1(11Z)/18:3(9Z,12Z,15Z)/22:2(13Z,16Z)); TG(18:1(11Z)/18:3(9Z,12Z,15Z)/22:4(7Z,10Z,13Z,16Z)); TG(18:1(11Z)/18:3(9Z,12Z,15Z)/22:5(4Z,7Z,10Z,13Z,16Z)); TG(18:1(11Z)/18:3(9Z,12Z,15Z)/18:3(9Z,12Z,15Z)); TG(18:1(11Z)/18:3(9Z,12Z,15Z)/18:4(6Z,9Z,12Z,15Z)); TG(18:1(11Z)/18:3(9Z,12Z,15Z)/20:4(8Z,11Z,14Z,17Z)); TG(18:1(11Z)/18:3(9Z,12Z,15Z)/20:5(5Z,8Z,11Z,14Z,17Z)); TG(18:1(11Z)/18:3(9Z,12Z,15Z)/22:5(7Z,10Z,13Z,16Z,19Z)); TG(18:1(11Z)/18:3(9Z,12Z,15Z)/22:6(4Z,7Z,10Z,13Z,16Z,19Z)); TG(18:1(11Z)/18:3(9Z,12Z,15Z)/O-18:0); TG(18:1(11Z)/18:4(6Z,9Z,12Z,15Z)/18:1(11Z)); TG(18:1(11Z)/18:4(6Z,9Z,12Z,15Z)/18:1(9Z)); TG(18:1(11Z)/18:4(6Z,9Z,12Z,15Z)/20:1(11Z)); TG(18:1(11Z)/18:4(6Z,9Z,12Z,15Z)/20:3(5Z,8Z,11Z)); TG(18:1(11Z)/18:4(6Z,9Z,12Z,15Z)/22:1(13Z)); TG(18:1(11Z)/18:4(6Z,9Z,12Z,15Z)/24:1(15Z)); TG(18:1(11Z)/18:4(6Z,9Z,12Z,15Z)/18:2(9Z,12Z)); TG(18:1(11Z)/18:4(6Z,9Z,12Z,15Z)/18:3(6Z,9Z,12Z)); TG(18:1(11Z)/18:4(6Z,9Z,12Z,15Z)/20:2n6); TG(18:1(11Z)/18:4(6Z,9Z,12Z,15Z)/20:3n6); TG(18:1(11Z)/18:4(6Z,9Z,12Z,15Z)/20:4(5Z,8Z,11Z,14Z)); TG(18:1(11Z)/18:4(6Z,9Z,12Z,15Z)/22:2(13Z,16Z)); TG(18:1(11Z)/18:4(6Z,9Z,12Z,15Z)/22:4(7Z,10Z,13Z,16Z)); TG(18:1(11Z)/18:4(6Z,9Z,12Z,15Z)/22:5(4Z,7Z,10Z,13Z,16Z)); TG(18:1(11Z)/18:4(6Z,9Z,12Z,15Z)/18:3(9Z,12Z,15Z)); TG(18:1(11Z)/18:4(6Z,9Z,12Z,15Z)/18:4(6Z,9Z,12Z,15Z)); TG(18:1(11Z)/18:4(6Z,9Z,12Z,15Z)/20:4(8Z,11Z,14Z,17Z)); TG(18:1(11Z)/18:4(6Z,9Z,12Z,15Z)/20:5(5Z,8Z,11Z,14Z,17Z)); TG(18:1(11Z)/18:4(6Z,9Z,12Z,15Z)/22:5(7Z,10Z,13Z,16Z,19Z)); TG(18:1(11Z)/18:4(6Z,9Z,12Z,15Z)/22:6(4Z,7Z,10Z,13Z,16Z,19Z)); TG(18:1(11Z)/18:4(6Z,9Z,12Z,15Z)/O-18:0); TG(18:1(11Z)/20:4(8Z,11Z,14Z,17Z)/18:1(11Z)); TG(18:1(11Z)/20:4(8Z,11Z,14Z,17Z)/18:1(9Z)); TG(18:1(11Z)/20:4(8Z,11Z,14Z,17Z)/20:1(11Z)); TG(18:1(11Z)/20:4(8Z,11Z,14Z,17Z)/20:3(5Z,8Z,11Z)); TG(18:1(11Z)/20:4(8Z,11Z,14Z,17Z)/22:1(13Z)); TG(18:1(11Z)/20:4(8Z,11Z,14Z,17Z)/24:1(15Z)); TG(18:1(11Z)/20:4(8Z,11Z,14Z,17Z)/18:2(9Z,12Z)); TG(18:1(11Z)/20:4(8Z,11Z,14Z,17Z)/18:3(6Z,9Z,12Z)); TG(18:1(11Z)/20:4(8Z,11Z,14Z,17Z)/20:2n6); TG(18:1(11Z)/20:4(8Z,11Z,14Z,17Z)/20:3n6); TG(18:1(11Z)/20:4(8Z,11Z,14Z,17Z)/20:4(5Z,8Z,11Z,14Z)); TG(18:1(11Z)/20:4(8Z,11Z,14Z,17Z)/22:2(13Z,16Z)); TG(18:1(11Z)/20:4(8Z,11Z,14Z,17Z)/22:4(7Z,10Z,13Z,16Z)); TG(18:1(11Z)/20:4(8Z,11Z,14Z,17Z)/22:5(4Z,7Z,10Z,13Z,16Z)); TG(18:1(11Z)/20:4(8Z,11Z,14Z,17Z)/18:3(9Z,12Z,15Z)); TG(18:1(11Z)/20:4(8Z,11Z,14Z,17Z)/18:4(6Z,9Z,12Z,15Z)); TG(18:1(11Z)/20:4(8Z,11Z,14Z,17Z)/20:4(8Z,11Z,14Z,17Z)); TG(18:1(11Z)/20:4(8Z,11Z,14Z,17Z)/20:5(5Z,8Z,11Z,14Z,17Z)); TG(18:1(11Z)/20:4(8Z,11Z,14Z,17Z)/22:5(7Z,10Z,13Z,16Z,19Z)); TG(18:1(11Z)/20:4(8Z,11Z,14Z,17Z)/22:6(4Z,7Z,10Z,13Z,16Z,19Z)); TG(18:1(11Z)/20:4(8Z,11Z,14Z,17Z)/O-18:0); TG(18:1(11Z)/20:5(5Z,8Z,11Z,14Z,17Z)/18:1(11Z)); TG(18:1(11Z)/20:5(5Z,8Z,11Z,14Z,17Z)/18:1(9Z)); TG(18:1(11Z)/20:5(5Z,8Z,11Z,14Z,17Z)/20:1(11Z)); TG(18:1(11Z)/20:5(5Z,8Z,11Z,14Z,17Z)/20:3(5Z,8Z,11Z)); TG(18:1(11Z)/20:5(5Z,8Z,11Z,14Z,17Z)/22:1(13Z)); TG(18:1(11Z)/20:5(5Z,8Z,11Z,14Z,17Z)/24:1(15Z)); TG(18:1(11Z)/20:5(5Z,8Z,11Z,14Z,17Z)/18:2(9Z,12Z)); TG(18:1(11Z)/20:5(5Z,8Z,11Z,14Z,17Z)/18:3(6Z,9Z,12Z)); TG(18:1(11Z)/20:5(5Z,8Z,11Z,14Z,17Z)/20:2n6); TG(18:1(11Z)/20:5(5Z,8Z,11Z,14Z,17Z)/20:3n6); TG(18:1(11Z)/20:5(5Z,8Z,11Z,14Z,17Z)/20:4(5Z,8Z,11Z,14Z)); TG(18:1(11Z)/20:5(5Z,8Z,11Z,14Z,17Z)/22:2(13Z,16Z)); TG(18:1(11Z)/20:5(5Z,8Z,11Z,14Z,17Z)/22:4(7Z,10Z,13Z,16Z)); TG(18:1(11Z)/20:5(5Z,8Z,11Z,14Z,17Z)/22:5(4Z,7Z,10Z,13Z,16Z)); TG(18:1(11Z)/20:5(5Z,8Z,11Z,14Z,17Z)/18:3(9Z,12Z,15Z)); TG(18:1(11Z)/20:5(5Z,8Z,11Z,14Z,17Z)/18:4(6Z,9Z,12Z,15Z)); TG(18:1(11Z)/20:5(5Z,8Z,11Z,14Z,17Z)/20:4(8Z,11Z,14Z,17Z)); TG(18:1(11Z)/20:5(5Z,8Z,11Z,14Z,17Z)/20:5(5Z,8Z,11Z,14Z,17Z)); TG(18:1(11Z)/20:5(5Z,8Z,11Z,14Z,17Z)/22:5(7Z,10Z,13Z,16Z,19Z)); TG(18:1(11Z)/20:5(5Z,8Z,11Z,14Z,17Z)/22:6(4Z,7Z,10Z,13Z,16Z,19Z)); TG(18:1(11Z)/20:5(5Z,8Z,11Z,14Z,17Z)/O-18:0); TG(18:1(11Z)/22:5(7Z,10Z,13Z,16Z,19Z)/18:1(11Z)); TG(18:1(11Z)/22:5(7Z,10Z,13Z,16Z,19Z)/18:1(9Z)); TG(18:1(11Z)/22:5(7Z,10Z,13Z,16Z,19Z)/20:1(11Z)); TG(18:1(11Z)/22:5(7Z,10Z,13Z,16Z,19Z)/20:3(5Z,8Z,11Z)); TG(18:1(11Z)/22:5(7Z,10Z,13Z,16Z,19Z)/22:1(13Z)); TG(18:1(11Z)/22:5(7Z,10Z,13Z,16Z,19Z)/24:1(15Z)); TG(18:1(11Z)/22:5(7Z,10Z,13Z,16Z,19Z)/18:2(9Z,12Z)); TG(18:1(11Z)/22:5(7Z,10Z,13Z,16Z,19Z)/18:3(6Z,9Z,12Z)); TG(18:1(11Z)/22:5(7Z,10Z,13Z,16Z,19Z)/20:2n6); TG(18:1(11Z)/22:5(7Z,10Z,13Z,16Z,19Z)/20:3n6); TG(18:1(11Z)/22:5(7Z,10Z,13Z,16Z,19Z)/20:4(5Z,8Z,11Z,14Z)); TG(18:1(11Z)/22:5(7Z,10Z,13Z,16Z,19Z)/22:2(13Z,16Z)); TG(18:1(11Z)/22:5(7Z,10Z,13Z,16Z,19Z)/22:4(7Z,10Z,13Z,16Z)); TG(18:1(11Z)/22:5(7Z,10Z,13Z,16Z,19Z)/22:5(4Z,7Z,10Z,13Z,16Z)); TG(18:1(11Z)/22:5(7Z,10Z,13Z,16Z,19Z)/18:3(9Z,12Z,15Z)); TG(18:1(11Z)/22:5(7Z,10Z,13Z,16Z,19Z)/18:4(6Z,9Z,12Z,15Z)); TG(18:1(11Z)/22:5(7Z,10Z,13Z,16Z,19Z)/20:4(8Z,11Z,14Z,17Z)); TG(18:1(11Z)/22:5(7Z,10Z,13Z,16Z,19Z)/20:5(5Z,8Z,11Z,14Z,17Z)); TG(18:1(11Z)/22:5(7Z,10Z,13Z,16Z,19Z)/22:5(7Z,10Z,13Z,16Z,19Z)); TG(18:1(11Z)/22:5(7Z,10Z,13Z,16Z,19Z)/22:6(4Z,7Z,10Z,13Z,16Z,19Z)); TG(18:1(11Z)/22:5(7Z,10Z,13Z,16Z,19Z)/O-18:0); TG(18:1(11Z)/22:6(4Z,7Z,10Z,13Z,16Z,19Z)/18:1(11Z)); TG(18:1(11Z)/22:6(4Z,7Z,10Z,13Z,16Z,19Z)/18:1(9Z)); TG(18:1(11Z)/22:6(4Z,7Z,10Z,13Z,16Z,19Z)/20:1(11Z)); TG(18:1(11Z)/22:6(4Z,7Z,10Z,13Z,16Z,19Z)/20:3(5Z,8Z,11Z)); TG(18:1(11Z)/22:6(4Z,7Z,10Z,13Z,16Z,19Z)/22:1(13Z)); TG(18:1(11Z)/22:6(4Z,7Z,10Z,13Z,16Z,19Z)/24:1(15Z)); TG(18:1(11Z)/22:6(4Z,7Z,10Z,13Z,16Z,19Z)/18:2(9Z,12Z)); TG(18:1(11Z)/22:6(4Z,7Z,10Z,13Z,16Z,19Z)/18:3(6Z,9Z,12Z)); TG(18:1(11Z)/22:6(4Z,7Z,10Z,13Z,16Z,19Z)/20:2n6); TG(18:1(11Z)/22:6(4Z,7Z,10Z,13Z,16Z,19Z)/20:3n6); TG(18:1(11Z)/22:6(4Z,7Z,10Z,13Z,16Z,19Z)/20:4(5Z,8Z,11Z,14Z)); TG(18:1(11Z)/22:6(4Z,7Z,10Z,13Z,16Z,19Z)/22:2(13Z,16Z)); TG(18:1(11Z)/22:6(4Z,7Z,10Z,13Z,16Z,19Z)/22:4(7Z,10Z,13Z,16Z)); TG(18:1(11Z)/22:6(4Z,7Z,10Z,13Z,16Z,19Z)/22:5(4Z,7Z,10Z,13Z,16Z)); TG(18:1(11Z)/22:6(4Z,7Z,10Z,13Z,16Z,19Z)/18:3(9Z,12Z,15Z)); TG(18:1(11Z)/22:6(4Z,7Z,10Z,13Z,16Z,19Z)/18:4(6Z,9Z,12Z,15Z)); TG(18:1(11Z)/22:6(4Z,7Z,10Z,13Z,16Z,19Z)/20:4(8Z,11Z,14Z,17Z)); TG(18:1(11Z)/22:6(4Z,7Z,10Z,13Z,16Z,19Z)/20:5(5Z,8Z,11Z,14Z,17Z)); TG(18:1(11Z)/22:6(4Z,7Z,10Z,13Z,16Z,19Z)/22:5(7Z,10Z,13Z,16Z,19Z)); TG(18:1(11Z)/22:6(4Z,7Z,10Z,13Z,16Z,19Z)/22:6(4Z,7Z,10Z,13Z,16Z,19Z)); TG(18:1(11Z)/22:6(4Z,7Z,10Z,13Z,16Z,19Z)/O-18:0); TG(18:1(11Z)/O-18:0/18:1(11Z)); TG(18:1(11Z)/O-18:0/18:1(9Z)); TG(18:1(11Z)/O-18:0/20:1(11Z)); TG(18:1(11Z)/O-18:0/20:3(5Z,8Z,11Z)); TG(18:1(11Z)/O-18:0/22:1(13Z)); TG(18:1(11Z)/O-18:0/24:1(15Z)); TG(18:1(11Z)/O-18:0/18:2(9Z,12Z)); TG(18:1(11Z)/O-18:0/18:3(6Z,9Z,12Z)); TG(18:1(11Z)/O-18:0/20:2n6); TG(18:1(11Z)/O-18:0/20:3n6); TG(18:1(11Z)/O-18:0/20:4(5Z,8Z,11Z,14Z)); TG(18:1(11Z)/O-18:0/22:2(13Z,16Z)); TG(18:1(11Z)/O-18:0/22:4(7Z,10Z,13Z,16Z)); TG(18:1(11Z)/O-18:0/22:5(4Z,7Z,10Z,13Z,16Z)); TG(18:1(11Z)/O-18:0/18:3(9Z,12Z,15Z)); TG(18:1(11Z)/O-18:0/18:4(6Z,9Z,12Z,15Z)); TG(18:1(11Z)/O-18:0/20:4(8Z,11Z,14Z,17Z)); TG(18:1(11Z)/O-18:0/20:5(5Z,8Z,11Z,14Z,17Z)); TG(18:1(11Z)/O-18:0/22:5(7Z,10Z,13Z,16Z,19Z)); TG(18:1(11Z)/O-18:0/22:6(4Z,7Z,10Z,13Z,16Z,19Z)); TG(18:1(9Z)/14:0/20:1(11Z)); TG(18:1(9Z)/14:0/20:3(5Z,8Z,11Z)); TG(18:1(9Z)/14:0/22:1(13Z)); TG(18:1(9Z)/14:0/24:1(15Z)); TG(18:1(9Z)/14:0/18:3(6Z,9Z,12Z)); TG(18:1(9Z)/14:0/20:2n6); TG(18:1(9Z)/14:0/20:3n6); TG(18:1(9Z)/14:0/22:2(13Z,16Z)); TG(18:1(9Z)/14:0/22:4(7Z,10Z,13Z,16Z)); TG(18:1(9Z)/14:0/22:5(4Z,7Z,10Z,13Z,16Z)); TG(18:1(9Z)/14:0/18:3(9Z,12Z,15Z)); TG(18:1(9Z)/14:0/18:4(6Z,9Z,12Z,15Z)); TG(18:1(9Z)/14:0/20:4(8Z,11Z,14Z,17Z)); TG(18:1(9Z)/14:0/20:5(5Z,8Z,11Z,14Z,17Z)); TG(18:1(9Z)/14:0/22:5(7Z,10Z,13Z,16Z,19Z)); TG(18:1(9Z)/14:0/22:6(4Z,7Z,10Z,13Z,16Z,19Z)); TG(18:1(9Z)/14:0/O-18:0); TG(18:1(9Z)/15:0/18:1(9Z)); TG(18:1(9Z)/15:0/20:1(11Z)); TG(18:1(9Z)/15:0/20:3(5Z,8Z,11Z)); TG(18:1(9Z)/15:0/22:1(13Z)); TG(18:1(9Z)/15:0/24:1(15Z)); TG(18:1(9Z)/15:0/18:2(9Z,12Z)); TG(18:1(9Z)/15:0/18:3(6Z,9Z,12Z)); TG(18:1(9Z)/15:0/20:2n6); TG(18:1(9Z)/15:0/20:3n6); TG(18:1(9Z)/15:0/20:4(5Z,8Z,11Z,14Z)); TG(18:1(9Z)/15:0/22:2(13Z,16Z)); TG(18:1(9Z)/15:0/22:4(7Z,10Z,13Z,16Z)); TG(18:1(9Z)/15:0/22:5(4Z,7Z,10Z,13Z,16Z)); TG(18:1(9Z)/15:0/18:3(9Z,12Z,15Z)); TG(18:1(9Z)/15:0/18:4(6Z,9Z,12Z,15Z)); TG(18:1(9Z)/15:0/20:4(8Z,11Z,14Z,17Z)); TG(18:1(9Z)/15:0/20:5(5Z,8Z,11Z,14Z,17Z)); TG(18:1(9Z)/15:0/22:5(7Z,10Z,13Z,16Z,19Z)); TG(18:1(9Z)/15:0/22:6(4Z,7Z,10Z,13Z,16Z,19Z)); TG(18:1(9Z)/15:0/O-18:0); TG(18:1(9Z)/16:0/18:1(9Z)); TG(18:1(9Z)/16:0/20:1(11Z)); TG(18:1(9Z)/16:0/20:3(5Z,8Z,11Z)); TG(18:1(9Z)/16:0/22:1(13Z)); TG(18:1(9Z)/16:0/24:1(15Z)); TG(18:1(9Z)/16:0/18:2(9Z,12Z)); TG(18:1(9Z)/16:0/18:3(6Z,9Z,12Z)); TG(18:1(9Z)/16:0/20:3n6); TG(18:1(9Z)/16:0/20:4(5Z,8Z,11Z,14Z)); TG(18:1(9Z)/16:0/22:2(13Z,16Z)); TG(18:1(9Z)/16:0/22:4(7Z,10Z,13Z,16Z)); TG(18:1(9Z)/16:0/22:5(4Z,7Z,10Z,13Z,16Z)); TG(18:1(9Z)/16:0/18:4(6Z,9Z,12Z,15Z)); TG(18:1(9Z)/16:0/20:4(8Z,11Z,14Z,17Z)); TG(18:1(9Z)/16:0/O-18:0); TG(18:1(9Z)/18:0/18:1(9Z)); TG(18:1(9Z)/18:0/20:1(11Z)); TG(18:1(9Z)/18:0/20:3(5Z,8Z,11Z)); TG(18:1(9Z)/18:0/22:1(13Z)); TG(18:1(9Z)/18:0/24:1(15Z)); TG(18:1(9Z)/18:0/18:2(9Z,12Z)); TG(18:1(9Z)/18:0/18:3(6Z,9Z,12Z)); TG(18:1(9Z)/18:0/20:2n6); TG(18:1(9Z)/18:0/20:3n6); TG(18:1(9Z)/18:0/20:4(5Z,8Z,11Z,14Z)); TG(18:1(9Z)/18:0/22:2(13Z,16Z)); TG(18:1(9Z)/18:0/22:4(7Z,10Z,13Z,16Z)); TG(18:1(9Z)/18:0/22:5(4Z,7Z,10Z,13Z,16Z)); TG(18:1(9Z)/18:0/18:4(6Z,9Z,12Z,15Z)); TG(18:1(9Z)/18:0/20:4(8Z,11Z,14Z,17Z)); TG(18:1(9Z)/18:0/20:5(5Z,8Z,11Z,14Z,17Z)); TG(18:1(9Z)/18:0/22:5(7Z,10Z,13Z,16Z,19Z)); TG(18:1(9Z)/18:0/22:6(4Z,7Z,10Z,13Z,16Z,19Z)); TG(18:1(9Z)/18:0/O-18:0); TG(18:1(9Z)/20:0/18:1(9Z)); TG(18:1(9Z)/20:0/20:3(5Z,8Z,11Z)); TG(18:1(9Z)/20:0/22:1(13Z)); TG(18:1(9Z)/20:0/24:1(15Z)); TG(18:1(9Z)/20:0/18:2(9Z,12Z)); TG(18:1(9Z)/20:0/18:3(6Z,9Z,12Z)); TG(18:1(9Z)/20:0/20:2n6); TG(18:1(9Z)/20:0/20:3n6); TG(18:1(9Z)/20:0/22:2(13Z,16Z)); TG(18:1(9Z)/20:0/22:4(7Z,10Z,13Z,16Z)); TG(18:1(9Z)/20:0/22:5(4Z,7Z,10Z,13Z,16Z)); TG(18:1(9Z)/20:0/18:3(9Z,12Z,15Z)); TG(18:1(9Z)/20:0/18:4(6Z,9Z,12Z,15Z)); TG(18:1(9Z)/20:0/20:4(8Z,11Z,14Z,17Z)); TG(18:1(9Z)/20:0/20:5(5Z,8Z,11Z,14Z,17Z)); TG(18:1(9Z)/20:0/22:5(7Z,10Z,13Z,16Z,19Z)); TG(18:1(9Z)/20:0/22:6(4Z,7Z,10Z,13Z,16Z,19Z)); TG(18:1(9Z)/20:0/O-18:0); TG(18:1(9Z)/22:0/18:1(9Z)); TG(18:1(9Z)/22:0/20:1(11Z)); TG(18:1(9Z)/22:0/20:3(5Z,8Z,11Z)); TG(18:1(9Z)/22:0/22:1(13Z)); TG(18:1(9Z)/22:0/24:1(15Z)); TG(18:1(9Z)/22:0/18:2(9Z,12Z)); TG(18:1(9Z)/22:0/18:3(6Z,9Z,12Z)); TG(18:1(9Z)/22:0/20:2n6); TG(18:1(9Z)/22:0/20:3n6); TG(18:1(9Z)/22:0/20:4(5Z,8Z,11Z,14Z)); TG(18:1(9Z)/22:0/22:2(13Z,16Z)); TG(18:1(9Z)/22:0/22:4(7Z,10Z,13Z,16Z)); TG(18:1(9Z)/22:0/22:5(4Z,7Z,10Z,13Z,16Z)); TG(18:1(9Z)/22:0/18:3(9Z,12Z,15Z)); TG(18:1(9Z)/22:0/18:4(6Z,9Z,12Z,15Z)); TG(18:1(9Z)/22:0/20:4(8Z,11Z,14Z,17Z)); TG(18:1(9Z)/22:0/20:5(5Z,8Z,11Z,14Z,17Z)); TG(18:1(9Z)/22:0/22:5(7Z,10Z,13Z,16Z,19Z)); TG(18:1(9Z)/22:0/22:6(4Z,7Z,10Z,13Z,16Z,19Z)); TG(18:1(9Z)/22:0/O-18:0); TG(18:1(9Z)/24:0/18:1(9Z)); TG(18:1(9Z)/24:0/20:1(11Z)); TG(18:1(9Z)/24:0/20:3(5Z,8Z,11Z)); TG(18:1(9Z)/24:0/22:1(13Z)); TG(18:1(9Z)/24:0/24:1(15Z)); TG(18:1(9Z)/24:0/18:2(9Z,12Z)); TG(18:1(9Z)/24:0/18:3(6Z,9Z,12Z)); TG(18:1(9Z)/24:0/20:2n6); TG(18:1(9Z)/24:0/20:3n6); TG(18:1(9Z)/24:0/20:4(5Z,8Z,11Z,14Z)); TG(18:1(9Z)/24:0/22:2(13Z,16Z)); TG(18:1(9Z)/24:0/22:4(7Z,10Z,13Z,16Z)); TG(18:1(9Z)/24:0/22:5(4Z,7Z,10Z,13Z,16Z)); TG(18:1(9Z)/24:0/18:3(9Z,12Z,15Z)); TG(18:1(9Z)/24:0/18:4(6Z,9Z,12Z,15Z)); TG(18:1(9Z)/24:0/20:4(8Z,11Z,14Z,17Z)); TG(18:1(9Z)/24:0/20:5(5Z,8Z,11Z,14Z,17Z)); TG(18:1(9Z)/24:0/22:5(7Z,10Z,13Z,16Z,19Z)); TG(18:1(9Z)/24:0/22:6(4Z,7Z,10Z,13Z,16Z,19Z)); TG(18:1(9Z)/24:0/O-18:0); TG(18:1(9Z)/14:1(9Z)/18:1(9Z)); TG(18:1(9Z)/14:1(9Z)/20:1(11Z)); TG(18:1(9Z)/14:1(9Z)/20:3(5Z,8Z,11Z)); TG(18:1(9Z)/14:1(9Z)/22:1(13Z)); TG(18:1(9Z)/14:1(9Z)/24:1(15Z)); TG(18:1(9Z)/14:1(9Z)/18:2(9Z,12Z)); TG(18:1(9Z)/14:1(9Z)/18:3(6Z,9Z,12Z)); TG(18:1(9Z)/14:1(9Z)/20:2n6); TG(18:1(9Z)/14:1(9Z)/20:3n6); TG(18:1(9Z)/14:1(9Z)/20:4(5Z,8Z,11Z,14Z)); TG(18:1(9Z)/14:1(9Z)/22:2(13Z,16Z)); TG(18:1(9Z)/14:1(9Z)/22:4(7Z,10Z,13Z,16Z)); TG(18:1(9Z)/14:1(9Z)/22:5(4Z,7Z,10Z,13Z,16Z)); TG(18:1(9Z)/14:1(9Z)/18:3(9Z,12Z,15Z)); TG(18:1(9Z)/14:1(9Z)/18:4(6Z,9Z,12Z,15Z)); TG(18:1(9Z)/14:1(9Z)/20:4(8Z,11Z,14Z,17Z)); TG(18:1(9Z)/14:1(9Z)/20:5(5Z,8Z,11Z,14Z,17Z)); TG(18:1(9Z)/14:1(9Z)/22:5(7Z,10Z,13Z,16Z,19Z)); TG(18:1(9Z)/14:1(9Z)/22:6(4Z,7Z,10Z,13Z,16Z,19Z)); TG(18:1(9Z)/14:1(9Z)/O-18:0); TG(18:1(9Z)/16:1(9Z)/18:1(9Z)); TG(18:1(9Z)/16:1(9Z)/20:1(11Z)); TG(18:1(9Z)/16:1(9Z)/20:3(5Z,8Z,11Z)); TG(18:1(9Z)/16:1(9Z)/22:1(13Z)); TG(18:1(9Z)/16:1(9Z)/24:1(15Z)); TG(18:1(9Z)/16:1(9Z)/18:2(9Z,12Z)); TG(18:1(9Z)/16:1(9Z)/18:3(6Z,9Z,12Z)); TG(18:1(9Z)/16:1(9Z)/20:2n6); TG(18:1(9Z)/16:1(9Z)/20:3n6); TG(18:1(9Z)/16:1(9Z)/20:4(5Z,8Z,11Z,14Z)); TG(18:1(9Z)/16:1(9Z)/22:2(13Z,16Z)); TG(18:1(9Z)/16:1(9Z)/22:4(7Z,10Z,13Z,16Z)); TG(18:1(9Z)/16:1(9Z)/22:5(4Z,7Z,10Z,13Z,16Z)); TG(18:1(9Z)/16:1(9Z)/18:3(9Z,12Z,15Z)); TG(18:1(9Z)/16:1(9Z)/18:4(6Z,9Z,12Z,15Z)); TG(18:1(9Z)/16:1(9Z)/20:4(8Z,11Z,14Z,17Z)); TG(18:1(9Z)/16:1(9Z)/20:5(5Z,8Z,11Z,14Z,17Z)); TG(18:1(9Z)/16:1(9Z)/22:5(7Z,10Z,13Z,16Z,19Z)); TG(18:1(9Z)/16:1(9Z)/22:6(4Z,7Z,10Z,13Z,16Z,19Z)); TG(18:1(9Z)/16:1(9Z)/O-18:0); TG(18:1(9Z)/18:1(11Z)/20:1(11Z)); TG(18:1(9Z)/18:1(11Z)/20:3(5Z,8Z,11Z)); TG(18:1(9Z)/18:1(11Z)/22:1(13Z)); TG(18:1(9Z)/18:1(11Z)/24:1(15Z)); TG(18:1(9Z)/18:1(11Z)/18:3(6Z,9Z,12Z)); TG(18:1(9Z)/18:1(11Z)/20:2n6); TG(18:1(9Z)/18:1(11Z)/20:3n6); TG(18:1(9Z)/18:1(11Z)/20:4(5Z,8Z,11Z,14Z)); TG(18:1(9Z)/18:1(11Z)/22:2(13Z,16Z)); TG(18:1(9Z)/18:1(11Z)/22:4(7Z,10Z,13Z,16Z)); TG(18:1(9Z)/18:1(11Z)/22:5(4Z,7Z,10Z,13Z,16Z)); TG(18:1(9Z)/18:1(11Z)/18:3(9Z,12Z,15Z)); TG(18:1(9Z)/18:1(11Z)/18:4(6Z,9Z,12Z,15Z)); TG(18:1(9Z)/18:1(11Z)/20:4(8Z,11Z,14Z,17Z)); TG(18:1(9Z)/18:1(11Z)/20:5(5Z,8Z,11Z,14Z,17Z)); TG(18:1(9Z)/18:1(11Z)/22:5(7Z,10Z,13Z,16Z,19Z)); TG(18:1(9Z)/18:1(11Z)/22:6(4Z,7Z,10Z,13Z,16Z,19Z)); TG(18:1(9Z)/18:1(11Z)/O-18:0); TG(18:1(9Z)/18:1(9Z)/24:1(15Z)); TG(18:1(9Z)/18:1(9Z)/22:2(13Z,16Z)); TG(18:1(9Z)/18:1(9Z)/22:5(4Z,7Z,10Z,13Z,16Z)); TG(18:1(9Z)/18:1(9Z)/18:4(6Z,9Z,12Z,15Z)); TG(18:1(9Z)/18:1(9Z)/20:4(8Z,11Z,14Z,17Z)); TG(18:1(9Z)/18:1(9Z)/O-18:0); TG(18:1(9Z)/20:1(11Z)/18:1(9Z)); TG(18:1(9Z)/20:1(11Z)/20:3(5Z,8Z,11Z)); TG(18:1(9Z)/20:1(11Z)/22:1(13Z)); TG(18:1(9Z)/20:1(11Z)/24:1(15Z)); TG(18:1(9Z)/20:1(11Z)/18:2(9Z,12Z)); TG(18:1(9Z)/20:1(11Z)/18:3(6Z,9Z,12Z)); TG(18:1(9Z)/20:1(11Z)/20:2n6); TG(18:1(9Z)/20:1(11Z)/20:3n6); TG(18:1(9Z)/20:1(11Z)/22:2(13Z,16Z)); TG(18:1(9Z)/20:1(11Z)/22:4(7Z,10Z,13Z,16Z)); TG(18:1(9Z)/20:1(11Z)/22:5(4Z,7Z,10Z,13Z,16Z)); TG(18:1(9Z)/20:1(11Z)/18:3(9Z,12Z,15Z)); TG(18:1(9Z)/20:1(11Z)/18:4(6Z,9Z,12Z,15Z)); TG(18:1(9Z)/20:1(11Z)/20:4(8Z,11Z,14Z,17Z)); TG(18:1(9Z)/20:1(11Z)/20:5(5Z,8Z,11Z,14Z,17Z)); TG(18:1(9Z)/20:1(11Z)/22:5(7Z,10Z,13Z,16Z,19Z)); TG(18:1(9Z)/20:1(11Z)/22:6(4Z,7Z,10Z,13Z,16Z,19Z)); TG(18:1(9Z)/20:1(11Z)/O-18:0); TG(18:1(9Z)/20:3(5Z,8Z,11Z)/18:1(9Z)); TG(18:1(9Z)/20:3(5Z,8Z,11Z)/20:1(11Z)); TG(18:1(9Z)/20:3(5Z,8Z,11Z)/20:3(5Z,8Z,11Z)); TG(18:1(9Z)/20:3(5Z,8Z,11Z)/22:1(13Z)); TG(18:1(9Z)/20:3(5Z,8Z,11Z)/24:1(15Z)); TG(18:1(9Z)/20:3(5Z,8Z,11Z)/18:2(9Z,12Z)); TG(18:1(9Z)/20:3(5Z,8Z,11Z)/18:3(6Z,9Z,12Z)); TG(18:1(9Z)/20:3(5Z,8Z,11Z)/20:2n6); TG(18:1(9Z)/20:3(5Z,8Z,11Z)/20:3n6); TG(18:1(9Z)/20:3(5Z,8Z,11Z)/20:4(5Z,8Z,11Z,14Z)); TG(18:1(9Z)/20:3(5Z,8Z,11Z)/22:2(13Z,16Z)); TG(18:1(9Z)/20:3(5Z,8Z,11Z)/22:4(7Z,10Z,13Z,16Z)); TG(18:1(9Z)/20:3(5Z,8Z,11Z)/22:5(4Z,7Z,10Z,13Z,16Z)); TG(18:1(9Z)/20:3(5Z,8Z,11Z)/18:3(9Z,12Z,15Z)); TG(18:1(9Z)/20:3(5Z,8Z,11Z)/18:4(6Z,9Z,12Z,15Z)); TG(18:1(9Z)/20:3(5Z,8Z,11Z)/20:4(8Z,11Z,14Z,17Z)); TG(18:1(9Z)/20:3(5Z,8Z,11Z)/20:5(5Z,8Z,11Z,14Z,17Z)); TG(18:1(9Z)/20:3(5Z,8Z,11Z)/22:5(7Z,10Z,13Z,16Z,19Z)); TG(18:1(9Z)/20:3(5Z,8Z,11Z)/22:6(4Z,7Z,10Z,13Z,16Z,19Z)); TG(18:1(9Z)/20:3(5Z,8Z,11Z)/O-18:0); TG(18:1(9Z)/22:1(13Z)/18:1(9Z)); TG(18:1(9Z)/22:1(13Z)/20:1(11Z)); TG(18:1(9Z)/22:1(13Z)/20:3(5Z,8Z,11Z)); TG(18:1(9Z)/22:1(13Z)/22:1(13Z)); TG(18:1(9Z)/22:1(13Z)/24:1(15Z)); TG(18:1(9Z)/22:1(13Z)/18:2(9Z,12Z)); TG(18:1(9Z)/22:1(13Z)/18:3(6Z,9Z,12Z)); TG(18:1(9Z)/22:1(13Z)/20:2n6); TG(18:1(9Z)/22:1(13Z)/20:3n6); TG(18:1(9Z)/22:1(13Z)/20:4(5Z,8Z,11Z,14Z)); TG(18:1(9Z)/22:1(13Z)/22:2(13Z,16Z)); TG(18:1(9Z)/22:1(13Z)/22:4(7Z,10Z,13Z,16Z)); TG(18:1(9Z)/22:1(13Z)/22:5(4Z,7Z,10Z,13Z,16Z)); TG(18:1(9Z)/22:1(13Z)/18:3(9Z,12Z,15Z)); TG(18:1(9Z)/22:1(13Z)/18:4(6Z,9Z,12Z,15Z)); TG(18:1(9Z)/22:1(13Z)/20:4(8Z,11Z,14Z,17Z)); TG(18:1(9Z)/22:1(13Z)/20:5(5Z,8Z,11Z,14Z,17Z)); TG(18:1(9Z)/22:1(13Z)/22:5(7Z,10Z,13Z,16Z,19Z)); TG(18:1(9Z)/22:1(13Z)/22:6(4Z,7Z,10Z,13Z,16Z,19Z)); TG(18:1(9Z)/22:1(13Z)/O-18:0); TG(18:1(9Z)/24:1(15Z)/18:1(9Z)); TG(18:1(9Z)/24:1(15Z)/20:1(11Z)); TG(18:1(9Z)/24:1(15Z)/20:3(5Z,8Z,11Z)); TG(18:1(9Z)/24:1(15Z)/22:1(13Z)); TG(18:1(9Z)/24:1(15Z)/24:1(15Z)); TG(18:1(9Z)/24:1(15Z)/18:2(9Z,12Z)); TG(18:1(9Z)/24:1(15Z)/18:3(6Z,9Z,12Z)); TG(18:1(9Z)/24:1(15Z)/20:2n6); TG(18:1(9Z)/24:1(15Z)/20:3n6); TG(18:1(9Z)/24:1(15Z)/20:4(5Z,8Z,11Z,14Z)); TG(18:1(9Z)/24:1(15Z)/22:2(13Z,16Z)); TG(18:1(9Z)/24:1(15Z)/22:4(7Z,10Z,13Z,16Z)); TG(18:1(9Z)/24:1(15Z)/22:5(4Z,7Z,10Z,13Z,16Z)); TG(18:1(9Z)/24:1(15Z)/18:3(9Z,12Z,15Z)); TG(18:1(9Z)/24:1(15Z)/18:4(6Z,9Z,12Z,15Z)); TG(18:1(9Z)/24:1(15Z)/20:4(8Z,11Z,14Z,17Z)); TG(18:1(9Z)/24:1(15Z)/20:5(5Z,8Z,11Z,14Z,17Z)); TG(18:1(9Z)/24:1(15Z)/22:5(7Z,10Z,13Z,16Z,19Z)); TG(18:1(9Z)/24:1(15Z)/22:6(4Z,7Z,10Z,13Z,16Z,19Z)); TG(18:1(9Z)/24:1(15Z)/O-18:0); TG(18:1(9Z)/18:2(9Z,12Z)/18:1(9Z)); TG(18:1(9Z)/18:2(9Z,12Z)/20:3(5Z,8Z,11Z)); TG(18:1(9Z)/18:2(9Z,12Z)/22:1(13Z)); TG(18:1(9Z)/18:2(9Z,12Z)/24:1(15Z)); TG(18:1(9Z)/18:2(9Z,12Z)/18:3(6Z,9Z,12Z)); TG(18:1(9Z)/18:2(9Z,12Z)/20:2n6); TG(18:1(9Z)/18:2(9Z,12Z)/20:3n6); TG(18:1(9Z)/18:2(9Z,12Z)/22:2(13Z,16Z)); TG(18:1(9Z)/18:2(9Z,12Z)/22:4(7Z,10Z,13Z,16Z)); TG(18:1(9Z)/18:2(9Z,12Z)/22:5(4Z,7Z,10Z,13Z,16Z)); TG(18:1(9Z)/18:2(9Z,12Z)/18:3(9Z,12Z,15Z)); TG(18:1(9Z)/18:2(9Z,12Z)/18:4(6Z,9Z,12Z,15Z)); TG(18:1(9Z)/18:2(9Z,12Z)/20:4(8Z,11Z,14Z,17Z)); TG(18:1(9Z)/18:2(9Z,12Z)/20:5(5Z,8Z,11Z,14Z,17Z)); TG(18:1(9Z)/18:2(9Z,12Z)/22:5(7Z,10Z,13Z,16Z,19Z)); TG(18:1(9Z)/18:2(9Z,12Z)/22:6(4Z,7Z,10Z,13Z,16Z,19Z)); TG(18:1(9Z)/18:2(9Z,12Z)/O-18:0); TG(18:1(9Z)/18:3(6Z,9Z,12Z)/18:1(9Z)); TG(18:1(9Z)/18:3(6Z,9Z,12Z)/20:1(11Z)); TG(18:1(9Z)/18:3(6Z,9Z,12Z)/20:3(5Z,8Z,11Z)); TG(18:1(9Z)/18:3(6Z,9Z,12Z)/22:1(13Z)); TG(18:1(9Z)/18:3(6Z,9Z,12Z)/24:1(15Z)); TG(18:1(9Z)/18:3(6Z,9Z,12Z)/18:2(9Z,12Z)); TG(18:1(9Z)/18:3(6Z,9Z,12Z)/18:3(6Z,9Z,12Z)); TG(18:1(9Z)/18:3(6Z,9Z,12Z)/20:2n6); TG(18:1(9Z)/18:3(6Z,9Z,12Z)/20:3n6); TG(18:1(9Z)/18:3(6Z,9Z,12Z)/20:4(5Z,8Z,11Z,14Z)); TG(18:1(9Z)/18:3(6Z,9Z,12Z)/22:2(13Z,16Z)); TG(18:1(9Z)/18:3(6Z,9Z,12Z)/22:4(7Z,10Z,13Z,16Z)); TG(18:1(9Z)/18:3(6Z,9Z,12Z)/22:5(4Z,7Z,10Z,13Z,16Z)); TG(18:1(9Z)/18:3(6Z,9Z,12Z)/18:3(9Z,12Z,15Z)); TG(18:1(9Z)/18:3(6Z,9Z,12Z)/18:4(6Z,9Z,12Z,15Z)); TG(18:1(9Z)/18:3(6Z,9Z,12Z)/20:4(8Z,11Z,14Z,17Z)); TG(18:1(9Z)/18:3(6Z,9Z,12Z)/20:5(5Z,8Z,11Z,14Z,17Z)); TG(18:1(9Z)/18:3(6Z,9Z,12Z)/22:5(7Z,10Z,13Z,16Z,19Z)); TG(18:1(9Z)/18:3(6Z,9Z,12Z)/22:6(4Z,7Z,10Z,13Z,16Z,19Z)); TG(18:1(9Z)/18:3(6Z,9Z,12Z)/O-18:0); TG(18:1(9Z)/20:2n6/18:1(9Z)); TG(18:1(9Z)/20:2n6/20:1(11Z)); TG(18:1(9Z)/20:2n6/20:3(5Z,8Z,11Z)); TG(18:1(9Z)/20:2n6/22:1(13Z)); TG(18:1(9Z)/20:2n6/24:1(15Z)); TG(18:1(9Z)/20:2n6/18:2(9Z,12Z)); TG(18:1(9Z)/20:2n6/18:3(6Z,9Z,12Z)); TG(18:1(9Z)/20:2n6/20:2n6); TG(18:1(9Z)/20:2n6/20:3n6); TG(18:1(9Z)/20:2n6/20:4(5Z,8Z,11Z,14Z)); TG(18:1(9Z)/20:2n6/22:2(13Z,16Z)); TG(18:1(9Z)/20:2n6/22:4(7Z,10Z,13Z,16Z)); TG(18:1(9Z)/20:2n6/22:5(4Z,7Z,10Z,13Z,16Z)); TG(18:1(9Z)/20:2n6/18:3(9Z,12Z,15Z)); TG(18:1(9Z)/20:2n6/18:4(6Z,9Z,12Z,15Z)); TG(18:1(9Z)/20:2n6/20:4(8Z,11Z,14Z,17Z)); TG(18:1(9Z)/20:2n6/20:5(5Z,8Z,11Z,14Z,17Z)); TG(18:1(9Z)/20:2n6/22:5(7Z,10Z,13Z,16Z,19Z)); TG(18:1(9Z)/20:2n6/22:6(4Z,7Z,10Z,13Z,16Z,19Z)); TG(18:1(9Z)/20:2n6/O-18:0); TG(18:1(9Z)/20:3n6/18:1(9Z)); TG(18:1(9Z)/20:3n6/20:1(11Z)); TG(18:1(9Z)/20:3n6/20:3(5Z,8Z,11Z)); TG(18:1(9Z)/20:3n6/22:1(13Z)); TG(18:1(9Z)/20:3n6/24:1(15Z)); TG(18:1(9Z)/20:3n6/18:2(9Z,12Z)); TG(18:1(9Z)/20:3n6/18:3(6Z,9Z,12Z)); TG(18:1(9Z)/20:3n6/20:2n6); TG(18:1(9Z)/20:3n6/20:3n6); TG(18:1(9Z)/20:3n6/20:4(5Z,8Z,11Z,14Z)); TG(18:1(9Z)/20:3n6/22:2(13Z,16Z)); TG(18:1(9Z)/20:3n6/22:4(7Z,10Z,13Z,16Z)); TG(18:1(9Z)/20:3n6/22:5(4Z,7Z,10Z,13Z,16Z)); TG(18:1(9Z)/20:3n6/18:3(9Z,12Z,15Z)); TG(18:1(9Z)/20:3n6/18:4(6Z,9Z,12Z,15Z)); TG(18:1(9Z)/20:3n6/20:4(8Z,11Z,14Z,17Z)); TG(18:1(9Z)/20:3n6/20:5(5Z,8Z,11Z,14Z,17Z)); TG(18:1(9Z)/20:3n6/22:5(7Z,10Z,13Z,16Z,19Z)); TG(18:1(9Z)/20:3n6/22:6(4Z,7Z,10Z,13Z,16Z,19Z)); TG(18:1(9Z)/20:3n6/O-18:0); TG(18:1(9Z)/20:4(5Z,8Z,11Z,14Z)/18:1(9Z)); TG(18:1(9Z)/20:4(5Z,8Z,11Z,14Z)/20:1(11Z)); TG(18:1(9Z)/20:4(5Z,8Z,11Z,14Z)/20:3(5Z,8Z,11Z)); TG(18:1(9Z)/20:4(5Z,8Z,11Z,14Z)/22:1(13Z)); TG(18:1(9Z)/20:4(5Z,8Z,11Z,14Z)/24:1(15Z)); TG(18:1(9Z)/20:4(5Z,8Z,11Z,14Z)/18:2(9Z,12Z)); TG(18:1(9Z)/20:4(5Z,8Z,11Z,14Z)/18:3(6Z,9Z,12Z)); TG(18:1(9Z)/20:4(5Z,8Z,11Z,14Z)/20:2n6); TG(18:1(9Z)/20:4(5Z,8Z,11Z,14Z)/20:3n6); TG(18:1(9Z)/20:4(5Z,8Z,11Z,14Z)/22:2(13Z,16Z)); TG(18:1(9Z)/20:4(5Z,8Z,11Z,14Z)/22:4(7Z,10Z,13Z,16Z)); TG(18:1(9Z)/20:4(5Z,8Z,11Z,14Z)/22:5(4Z,7Z,10Z,13Z,16Z)); TG(18:1(9Z)/20:4(5Z,8Z,11Z,14Z)/18:3(9Z,12Z,15Z)); TG(18:1(9Z)/20:4(5Z,8Z,11Z,14Z)/18:4(6Z,9Z,12Z,15Z)); TG(18:1(9Z)/20:4(5Z,8Z,11Z,14Z)/20:4(8Z,11Z,14Z,17Z)); TG(18:1(9Z)/20:4(5Z,8Z,11Z,14Z)/20:5(5Z,8Z,11Z,14Z,17Z)); TG(18:1(9Z)/20:4(5Z,8Z,11Z,14Z)/22:5(7Z,10Z,13Z,16Z,19Z)); TG(18:1(9Z)/20:4(5Z,8Z,11Z,14Z)/22:6(4Z,7Z,10Z,13Z,16Z,19Z)); TG(18:1(9Z)/20:4(5Z,8Z,11Z,14Z)/O-18:0); TG(18:1(9Z)/22:2(13Z,16Z)/18:1(9Z)); TG(18:1(9Z)/22:2(13Z,16Z)/20:1(11Z)); TG(18:1(9Z)/22:2(13Z,16Z)/20:3(5Z,8Z,11Z)); TG(18:1(9Z)/22:2(13Z,16Z)/22:1(13Z)); TG(18:1(9Z)/22:2(13Z,16Z)/24:1(15Z)); TG(18:1(9Z)/22:2(13Z,16Z)/18:2(9Z,12Z)); TG(18:1(9Z)/22:2(13Z,16Z)/18:3(6Z,9Z,12Z)); TG(18:1(9Z)/22:2(13Z,16Z)/20:2n6); TG(18:1(9Z)/22:2(13Z,16Z)/20:3n6); TG(18:1(9Z)/22:2(13Z,16Z)/20:4(5Z,8Z,11Z,14Z)); TG(18:1(9Z)/22:2(13Z,16Z)/22:2(13Z,16Z)); TG(18:1(9Z)/22:2(13Z,16Z)/22:4(7Z,10Z,13Z,16Z)); TG(18:1(9Z)/22:2(13Z,16Z)/22:5(4Z,7Z,10Z,13Z,16Z)); TG(18:1(9Z)/22:2(13Z,16Z)/18:3(9Z,12Z,15Z)); TG(18:1(9Z)/22:2(13Z,16Z)/18:4(6Z,9Z,12Z,15Z)); TG(18:1(9Z)/22:2(13Z,16Z)/20:4(8Z,11Z,14Z,17Z)); TG(18:1(9Z)/22:2(13Z,16Z)/20:5(5Z,8Z,11Z,14Z,17Z)); TG(18:1(9Z)/22:2(13Z,16Z)/22:5(7Z,10Z,13Z,16Z,19Z)); TG(18:1(9Z)/22:2(13Z,16Z)/22:6(4Z,7Z,10Z,13Z,16Z,19Z)); TG(18:1(9Z)/22:2(13Z,16Z)/O-18:0); TG(18:1(9Z)/22:4(7Z,10Z,13Z,16Z)/18:1(9Z)); TG(18:1(9Z)/22:4(7Z,10Z,13Z,16Z)/20:1(11Z)); TG(18:1(9Z)/22:4(7Z,10Z,13Z,16Z)/20:3(5Z,8Z,11Z)); TG(18:1(9Z)/22:4(7Z,10Z,13Z,16Z)/22:1(13Z)); TG(18:1(9Z)/22:4(7Z,10Z,13Z,16Z)/24:1(15Z)); TG(18:1(9Z)/22:4(7Z,10Z,13Z,16Z)/18:2(9Z,12Z)); TG(18:1(9Z)/22:4(7Z,10Z,13Z,16Z)/18:3(6Z,9Z,12Z)); TG(18:1(9Z)/22:4(7Z,10Z,13Z,16Z)/20:2n6); TG(18:1(9Z)/22:4(7Z,10Z,13Z,16Z)/20:3n6); TG(18:1(9Z)/22:4(7Z,10Z,13Z,16Z)/20:4(5Z,8Z,11Z,14Z)); TG(18:1(9Z)/22:4(7Z,10Z,13Z,16Z)/22:2(13Z,16Z)); TG(18:1(9Z)/22:4(7Z,10Z,13Z,16Z)/22:4(7Z,10Z,13Z,16Z)); TG(18:1(9Z)/22:4(7Z,10Z,13Z,16Z)/22:5(4Z,7Z,10Z,13Z,16Z)); TG(18:1(9Z)/22:4(7Z,10Z,13Z,16Z)/18:3(9Z,12Z,15Z)); TG(18:1(9Z)/22:4(7Z,10Z,13Z,16Z)/18:4(6Z,9Z,12Z,15Z)); TG(18:1(9Z)/22:4(7Z,10Z,13Z,16Z)/20:4(8Z,11Z,14Z,17Z)); TG(18:1(9Z)/22:4(7Z,10Z,13Z,16Z)/20:5(5Z,8Z,11Z,14Z,17Z))